One subsystem of SRR9220502.asm1 (Gibbons-Lab/2021_microbiome_course_data), a genome-scale metabolic model of an organism or community that the file does not name: 219 reactions and 245 genes (part 2 of 2).
The model file names no subsystems; reactions are grouped by the subsystem or pathway that their identifiers have in BiGG, VMH, KEGG or MetaCyc, so a group may be only a fragment of its pathway.

113. Laminoribiose transport via ABC-transporter
   ATP [cytosol] + H2O [cytosol] + Laminaribiose [extracellular space] => ADP [cytosol] + H+ [cytosol] + Laminaribiose [cytosol] + Phosphate [cytosol]
   Genes: (k141_72_131 and k141_72_78) or (k141_123_27 and k141_123_28 and k141_123_29)

114. Tripeptide transport
   ATP [cytosol] + H2O [cytosol] + Lysine-glutamine-glycine tripeptide [extracellular space] => ADP [cytosol] + H+ [cytosol] + Lysine-glutamine-glycine tripeptide [cytosol] + Phosphate [cytosol]
   Genes: k141_30_335

115. L lysine transport out via proton antiport reversible
   H+ [extracellular space] + L-Lysine [cytosol] => H+ [cytosol] + L-Lysine [extracellular space]
   Genes: k141_105_25 or k141_35_231

116. MALTHPabc
   ATP [cytosol] + H2O [cytosol] + Maltoheptaose [extracellular space] => ADP [cytosol] + H+ [cytosol] + Maltoheptaose [cytosol] + Phosphate [cytosol]
   Genes: k141_123_27 and k141_25_86

117. Maltohexaose transport via ABC system
   ATP [cytosol] + H2O [cytosol] + Maltohexaose [extracellular space] => ADP [cytosol] + H+ [cytosol] + Maltohexaose [cytosol] + Phosphate [cytosol]
   Genes: k141_123_27 and k141_123_28 and k141_25_86

118. Maltotriose transport via ABC system, EC 3.6.3
   ATP [cytosol] + H2O [cytosol] + Maltotriose [extracellular space] => ADP [cytosol] + H+ [cytosol] + Maltotriose [cytosol] + Phosphate [cytosol]
   Genes: (k141_123_27 and k141_123_29) or (k141_123_27 and k141_123_28 and k141_123_29) or (k141_123_27 and k141_123_28 and k141_25_86)

119. Maltose transport via ABC system, EC 3.6.3.19
   ATP [cytosol] + H2O [cytosol] + Maltose [extracellular space] => ADP [cytosol] + H+ [cytosol] + Maltose [cytosol] + Phosphate [cytosol]
   Genes: k141_123_27 or k141_25_85 or k141_25_86 or (k141_123_27 and k141_123_28) or (k141_123_27 and k141_123_29) or (k141_123_27 and k141_25_86) or (k141_123_28 and k141_25_85) or (k141_123_27 and k141_123_28 and k141_123_29) or (k141_123_27 and k141_25_84 and k141_25_86)

120. Maltose transport via PEP:Pyr PTS
   Maltose [extracellular space] + Phosphoenolpyruvate [cytosol] => Maltose 6'-phosphate [cytosol] + Pyruvate [cytosol]
   Genes: (k141_116_142 and k141_35_519) or (k141_116_142 and k141_49_73) or (k141_116_143 and k141_30_349)

121. L malate reversible transport via proton symport
   H+ [extracellular space] + L-Malate [extracellular space] => H+ [cytosol] + L-Malate [cytosol]
   Genes: k141_123_135 or k141_33_21 or k141_35_63 or k141_94_158

122. Namalate symporter
   L-Malate [extracellular space] + Sodium [extracellular space] => L-Malate [cytosol] + Sodium [cytosol]
   Genes: k141_35_63

123. Na+/malate symporter
   L-Malate [extracellular space] + Sodium [extracellular space] => L-Malate [periplasm] + Sodium [periplasm]
   Genes: k141_33_21

124. D-mannose transport via PEP:Pyr PTS
   D-Mannose [extracellular space] + Phosphoenolpyruvate [cytosol] => D-Mannose 6-phosphate [cytosol] + Pyruvate [cytosol]
   Genes: k141_112_130 or (k141_100_85 and k141_116_142) or (k141_112_132 and k141_30_152) or (k141_116_142 and k141_30_152) or (k141_116_142 and k141_30_153) or (k141_116_142 and k141_30_154) or (k141_81_83 and k141_81_84) or (k141_100_85 and k141_116_142 and k141_35_519) or (k141_112_132 and k141_123_14 and k141_30_152) or (k141_112_133 and k141_123_15 and k141_30_152) or (k141_112_64 and k141_81_83 and k141_81_84) or (k141_112_132 and k141_123_14 and k141_30_152 and k141_30_154)

125. Melibiose transport via ABC system (import)
   ATP [cytosol] + H2O [cytosol] + Melibiose [extracellular space] => ADP [cytosol] + H+ [cytosol] + Melibiose [cytosol] + Phosphate [cytosol]
   Genes: k141_123_27 and k141_123_28 and k141_123_29

126. D-methionine transport via ABC system
   ATP [cytosol] + H2O [cytosol] + D-Methionine [extracellular space] => ADP [cytosol] + H+ [cytosol] + D-Methionine [cytosol] + Phosphate [cytosol]
   Genes: (k141_108_221 and k141_108_222) or (k141_108_220 and k141_108_221 and k141_108_222) or (k141_108_221 and k141_108_222 and k141_94_8) or (k141_116_57 and k141_30_57 and k141_30_58)

127. L-Methionine S-oxide transport via ABC system
   ATP [cytosol] + H2O [cytosol] + L-Methionine Sulfoxide [extracellular space] => ADP [cytosol] + H+ [cytosol] + L-Methionine Sulfoxide [cytosol] + Phosphate [cytosol]
   Genes: k141_108_221 or (k141_108_220 and k141_108_221)

128. L-Methionine R-oxide transport via ABC system
   ATP [cytosol] + H2O [cytosol] + L-methionine-R-sulfoxide [extracellular space] => ADP [cytosol] + H+ [cytosol] + L-methionine-R-sulfoxide [cytosol] + Phosphate [cytosol]
   Genes: k141_108_221 or (k141_108_220 and k141_108_221)

129. L methionine R oxide transport via ABC system
   ATP [cytosol] + H2O [cytosol] + L methionine R oxide [extracellular space] => ADP [cytosol] + H+ [cytosol] + L methionine R oxide [cytosol] + Phosphate [cytosol]
   Genes: (k141_108_220 and k141_108_221 and k141_108_222) or (k141_116_57 and k141_30_57 and k141_30_58)

130. L methionine S oxide transport via ABC system
   ATP [cytosol] + H2O [cytosol] + L Methionine S oxide [extracellular space] => ADP [cytosol] + H+ [cytosol] + L Methionine S oxide [cytosol] + Phosphate [cytosol]
   Genes: (k141_108_220 and k141_108_221 and k141_108_222) or (k141_116_57 and k141_30_57 and k141_30_58)

131. L-methionine transport via ABC system
   ATP [cytosol] + H2O [cytosol] + L-Methionine [extracellular space] => ADP [cytosol] + H+ [cytosol] + L-Methionine [cytosol] + Phosphate [cytosol]
   Genes: k141_108_221 or k141_29_66 or k141_30_57 or k141_30_58 or k141_54_83 or (k141_108_220 and k141_108_221) or (k141_108_221 and k141_108_222) or (k141_108_220 and k141_108_221 and k141_108_222) or (k141_108_221 and k141_108_222 and k141_94_8) or (k141_116_57 and k141_30_57 and k141_30_58)

132. Mannitol transport via PEP:Pyr PTS
   D-Mannitol [extracellular space] + Phosphoenolpyruvate [cytosol] => D-Mannitol 1-phosphate [cytosol] + Pyruvate [cytosol]
   Genes: (k141_100_83 and k141_94_89) or (k141_116_142 and k141_94_89) or (k141_100_83 and k141_116_142 and k141_94_89)

133. Methanesulfonate transport via ABC system
   ATP [cytosol] + H2O [cytosol] + Methanesulfonate [extracellular space] => ADP [cytosol] + H+ [cytosol] + Methanesulfonate [cytosol] + Phosphate [cytosol]
   Genes: k141_127_127 and k141_29_74

134. NADH: quinone oxidoreductas, NQR-type
   4 H+ [cytosol] + Sodium [cytosol] + NADH [cytosol] + Ubiquinone-8 [cytosol] => 3 H+ [periplasm] + Sodium [periplasm] + NAD+ [cytosol] + Ubiquinol-8 [cytosol]
   Genes: k141_30_338

135. Sodium proton antiporter (H:NA is 2)
   2 H+ [extracellular space] + Sodium [cytosol] => 2 H+ [cytosol] + Sodium [extracellular space]
   Genes: k141_116_27 or k141_25_183

136. Nitrate transport in via proton symport
   H+ [extracellular space] + Nitrate [extracellular space] => H+ [cytosol] + Nitrate [cytosol]
   Genes: k141_116_226 or k141_72_61

137. Octadecanoate transport via proton symport
   H+ [periplasm] + Octadecanoate (n-C18:0) [periplasm] => H+ [cytosol] + Octadecanoate (n-C18:0) [cytosol]
   Genes: k141_116_95

138. Octadecenoate transport via proton symport
   H+ [periplasm] + Octadecenoate (n-C18:1) [periplasm] => H+ [cytosol] + Octadecenoate (n-C18:1) [cytosol]
   Genes: k141_116_95

139. L phenylalanine reversible transport via proton symport
   H+ [extracellular space] + L-Phenylalanine [extracellular space] => H+ [cytosol] + L-Phenylalanine [cytosol]
   Genes: k141_108_135 or k141_99_4

140. Phosphate transport via ABC system, EC 3.6.3.27
   ATP [cytosol] + H2O [cytosol] + Phosphate [extracellular space] => ADP [cytosol] + H+ [cytosol] + 2 Phosphate [cytosol]
   Genes: k141_35_134 or k141_49_33 or k141_49_34 or k141_49_35 or (k141_49_33 and k141_49_35) or (k141_49_34 and k141_49_35) or (k141_49_35 and k141_54_82) or (k141_49_33 and k141_49_34 and k141_49_35)

141. Phosphate transport in/out via three Na+ symporter
   3 Sodium [extracellular space] + Phosphate [extracellular space] => 3 Sodium [cytosol] + Phosphate [cytosol]
   Genes: k141_65_22

142. Diphosphate transport in via ABC system
   ATP [cytosol] + H2O [cytosol] + Diphosphate [extracellular space] => ADP [cytosol] + H+ [cytosol] + Phosphate [cytosol] + Diphosphate [cytosol]
   Genes: k141_49_35

143. Diphosphate transporter,
   H+ [extracellular space] + Diphosphate [extracellular space] => H+ [cytosol] + Diphosphate [cytosol]
   Genes: k141_35_134

144. Tripeptide Opp3 transport
   ATP [cytosol] + H2O [cytosol] + Proline-histidine-glutamine tripeptide [extracellular space] => ADP [cytosol] + H+ [cytosol] + Phosphate [cytosol] + Proline-histidine-glutamine tripeptide [cytosol]
   Genes: k141_54_60 and k141_72_78 and k141_72_79 and k141_72_80 and k141_72_81

145. L-proline transport via ABC system
   ATP [cytosol] + H2O [cytosol] + L-Proline [extracellular space] => ADP [cytosol] + H+ [cytosol] + Phosphate [cytosol] + L-Proline [cytosol]
   Genes: k141_100_122 or k141_29_66 or k141_30_57 or k141_30_58 or k141_54_83 or k141_69_50 or (k141_100_122 and k141_100_123) or (k141_35_488 and k141_35_489)

146. Putrescine transport via ABC system, EC 3.6.3.31
   ATP [cytosol] + H2O [cytosol] + Putrescine [extracellular space] => ADP [cytosol] + H+ [cytosol] + Phosphate [cytosol] + Putrescine [cytosol]
   Genes: k141_18_100 or k141_54_32 or k141_77_25 or (k141_18_100 and k141_18_97 and k141_18_98) or (k141_18_100 and k141_18_97 and k141_18_98 and k141_54_31) or (k141_18_100 and k141_18_98 and k141_18_99 and k141_54_33) or (k141_18_97 and k141_54_30 and k141_54_31 and k141_54_32)

147. Agmatine/putrescine antiporter (periplasm)
   Agmatine [periplasm] + Putrescine [cytosol] <=> Agmatine [cytosol] + Putrescine [periplasm]
   Genes: k141_40_14

148. Riboflavin transport in via proton symport
   H+ [extracellular space] + Riboflavin C17H20N4O6 [extracellular space] => H+ [cytosol] + Riboflavin C17H20N4O6 [cytosol]
   Genes: k141_35_222

149. L-rhamnose transport (ATP-dependent)
   ATP [cytosol] + H2O [cytosol] + L-Rhamnose [extracellular space] => ADP [cytosol] + H+ [cytosol] + Phosphate [cytosol] + L-Rhamnose [cytosol]
   Genes: k141_72_80 and k141_94_143 and k141_94_144

150. Salicin transport via PEP:Pyr PTS
   Phosphoenolpyruvate [cytosol] + Salicin [extracellular space] => Pyruvate [cytosol] + Salicin 6-phosphate [cytosol]
   Genes: k141_116_142 or (k141_116_142 and k141_35_456)

151. Tripeptide transport
   ATP [cytosol] + H2O [cytosol] + Serine-glutamine-glycine tripeptide [extracellular space] => ADP [cytosol] + H+ [cytosol] + Phosphate [cytosol] + Serine-glutamine-glycine tripeptide [cytosol]
   Genes: k141_30_335 or (k141_54_60 and k141_72_78 and k141_72_79 and k141_72_80 and k141_72_81)

152. L-serine transport via ABC system (periplasm)
   ATP [cytosol] + H2O [cytosol] + L-Serine [periplasm] => ADP [cytosol] + H+ [cytosol] + Phosphate [cytosol] + L-Serine [cytosol]
   Genes: k141_25_80 and k141_25_81 and k141_25_82

153. L serine reversible transport via proton symport
   H+ [extracellular space] + L-Serine [extracellular space] => H+ [cytosol] + L-Serine [cytosol]
   Genes: k141_100_96 or k141_35_372 or k141_39_2 or k141_99_4

154. SKMt2
   H+ [extracellular space] + Shikimate [extracellular space] => H+ [cytosol] + Shikimate [cytosol]
   Genes: k141_94_168

155. Siderophore Mediated Iron Acquisition: Staphyloferrin B transport via ABC
   ATP [cytosol] + H2O [cytosol] + Iron bound extracellular staphyloferrin A [extracellular space] => ADP [cytosol] + Fe2+ [cytosol] + H+ [cytosol] + Phosphate [cytosol] + Staphyloferrin A [cytosol]
   Genes: k141_118_143 and k141_43_4 and k141_43_5 and k141_43_6

156. Siderophore Mediated Iron Acquisition: Staphyloferrin A export
   ATP [cytosol] + H2O [cytosol] + Staphyloferrin A [cytosol] => ADP [cytosol] + H+ [cytosol] + Phosphate [cytosol] + Staphyloferrin A [extracellular space]
   Genes: k141_118_141 and k141_118_143 and k141_35_97

157. Sulfate transport in via proton symport
   H+ [extracellular space] + Sulfate [extracellular space] => H+ [cytosol] + Sulfate [cytosol]
   Genes: k141_72_42

158. Spermidine transport via ABC system, EC 3.6.3.31
   ATP [cytosol] + H2O [cytosol] + Spermidine [extracellular space] => ADP [cytosol] + H+ [cytosol] + Phosphate [cytosol] + Spermidine [cytosol]
   Genes: k141_18_100 or k141_18_98 or (k141_18_100 and k141_18_97 and k141_18_98) or (k141_18_100 and k141_18_97 and k141_18_98 and k141_54_31) or (k141_18_100 and k141_18_98 and k141_18_99 and k141_54_33) or (k141_18_97 and k141_54_30 and k141_54_31 and k141_54_32)

159. Sucrose ABC transporter (periplasm)
   ATP [cytosol] + H2O [cytosol] + Sucrose [periplasm] => ADP [cytosol] + H+ [cytosol] + Phosphate [cytosol] + Sucrose [cytosol]
   Genes: k141_123_28 and k141_123_30

160. Sucrose transport via PEP:Pyr PTS
   Phosphoenolpyruvate [cytosol] + Sucrose [extracellular space] => Pyruvate [cytosol] + Sucrose 6-phosphate [cytosol]
   Genes: k141_116_142 or k141_65_140 or (k141_116_142 and k141_116_154) or (k141_116_142 and k141_65_140)

161. Sulfoacetate transport via ABC system
   ATP [cytosol] + H2O [cytosol] + Sulfoacetate [extracellular space] => ADP [cytosol] + H+ [cytosol] + Phosphate [cytosol] + Sulfoacetate [cytosol]
   Genes: k141_127_127 and k141_29_74

162. Sulfate transport via ABC system, EC 3.6.3.25
   ATP [cytosol] + H2O [cytosol] + Sulfate [extracellular space] => ADP [cytosol] + H+ [cytosol] + Phosphate [cytosol] + Sulfate [cytosol]
   Genes: k141_116_147 or (k141_108_92 and k141_116_148) or (k141_108_92 and k141_33_15) or (k141_116_148 and k141_33_16) or (k141_33_15 and k141_33_16) or (k141_116_147 and k141_116_148 and k141_116_149 and k141_81_48)

163. Sulfur diffusion
   Sulfur [extracellular space] <=> Sulfur [cytosol]
   Genes: none (spontaneous)

164. Tartrate/succinate antiporter
   Succinate [cytosol] + L-tartrate [extracellular space] <=> Succinate [extracellular space] + L-tartrate [cytosol]
   Genes: k141_65_31

165. Taurine transport via ABC system, EC 3.6.3.36
   ATP [cytosol] + H2O [cytosol] + Taurine [extracellular space] => ADP [cytosol] + H+ [cytosol] + Phosphate [cytosol] + Taurine [cytosol]
   Genes: k141_127_126 or k141_127_127 or k141_127_128 or (k141_127_127 and k141_29_74) or (k141_29_72 and k141_29_74 and k141_29_75)

166. Thymidine transport in via proton symport
   H+ [extracellular space] + Thymidine [extracellular space] => H+ [cytosol] + Thymidine [cytosol]
   Genes: k141_100_88 or k141_100_91 or k141_116_128

167. Thiamine transport via ABC system
   ATP [cytosol] + H2O [cytosol] + Thiamin [extracellular space] => ADP [cytosol] + H+ [cytosol] + Phosphate [cytosol] + Thiamin [cytosol]
   Genes: k141_54_72

168. L threonine reversible transport via proton symport
   H+ [extracellular space] + L-Threonine [extracellular space] => H+ [cytosol] + L-Threonine [cytosol]
   Genes: k141_99_4

169. Trehalose  transport via ABC system
   ATP [cytosol] + H2O [cytosol] + Trehalose [extracellular space] => ADP [cytosol] + H+ [cytosol] + Phosphate [cytosol] + Trehalose [cytosol]
   Genes: (k141_123_27 and k141_123_29) or (k141_123_27 and k141_25_86)

170. Trehalose transport via PEP:Pyr PTS, EC 2.7.1.69
   Phosphoenolpyruvate [cytosol] + Trehalose [extracellular space] => Pyruvate [cytosol] + Alpha,alpha'-Trehalose 6-phosphate [cytosol]
   Genes: (k141_116_142 and k141_35_456) or (k141_116_142 and k141_65_140) or (k141_18_75 and k141_30_349)

171. L tryptophan reversible transport via proton symport
   H+ [extracellular space] + L-Tryptophan [extracellular space] => H+ [cytosol] + L-Tryptophan [cytosol]
   Genes: k141_108_135 or k141_99_4

172. Thiosulfate transport via ABC system, EC 3.6.3.25
   ATP [cytosol] + H2O [cytosol] + Thiosulfate [extracellular space] => ADP [cytosol] + H+ [cytosol] + Phosphate [cytosol] + Thiosulfate [cytosol]
   Genes: (k141_108_92 and k141_116_148) or (k141_108_92 and k141_33_15) or (k141_116_148 and k141_33_16) or (k141_33_15 and k141_33_16) or (k141_116_147 and k141_116_148 and k141_116_149 and k141_81_48)

173. Tetradecanoate transport via proton symport
   H+ [periplasm] + Tetradecanoate (n-C14:0) [periplasm] => H+ [cytosol] + Tetradecanoate (n-C14:0) [cytosol]
   Genes: k141_116_96

174. Tetracyline/H+ Antiport
   H+ [extracellular space] + Tetracycline [cytosol] => H+ [cytosol] + Tetracycline [extracellular space]
   Genes: k141_18_26

175. L tyrosine reversible transport via proton symport
   H+ [extracellular space] + L-Tyrosine [extracellular space] => H+ [cytosol] + L-Tyrosine [cytosol]
   Genes: k141_108_135 or k141_99_4

176. Urate permease
   H+ [extracellular space] + Urate [extracellular space] => H+ [cytosol] + Urate [cytosol]
   Genes: k141_35_268

177. Uracil transport in via proton symport
   H+ [extracellular space] + Uracil [extracellular space] => H+ [cytosol] + Uracil [cytosol]
   Genes: k141_116_231 or k141_29_18 or k141_35_268 or k141_69_36

178. L-valine transport via ABC system
   ATP [cytosol] + H2O [cytosol] + L-Valine [extracellular space] => ADP [cytosol] + H+ [cytosol] + Phosphate [cytosol] + L-Valine [cytosol]
   Genes: k141_29_66 or k141_30_57 or k141_30_58 or k141_54_83 or (k141_25_79 and k141_25_80 and k141_25_81 and k141_25_82)

179. L valine reversible transport via proton symport
   H+ [extracellular space] + L-Valine [extracellular space] => H+ [cytosol] + L-Valine [cytosol]
   Genes: k141_127_96

180. Xanthine transport in via proton symport
   H+ [extracellular space] + Xanthine [extracellular space] => H+ [cytosol] + Xanthine [cytosol]
   Genes: k141_35_268 or k141_35_273 or k141_94_14

181. Xylotriose ABC transport
   ATP [cytosol] + H2O [cytosol] + Xylotriose [extracellular space] => ADP [cytosol] + H+ [cytosol] + Phosphate [cytosol] + Xylotriose [cytosol]
   Genes: k141_72_131

182. Oligo-xylan ABC transport
   ATP [cytosol] + H2O [cytosol] + Xylan (4 backbone units, 1 glcur side chain) [extracellular space] => ADP [cytosol] + H+ [cytosol] + Phosphate [cytosol] + Xylan (4 backbone units, 1 glcur side chain) [cytosol]
   Genes: k141_72_131 or (k141_100_73 and k141_72_132 and k141_72_80 and k141_94_143 and k141_94_144)

183. Xylobiose ABC transport
   ATP [cytosol] + H2O [cytosol] + Xylobiose [extracellular space] => ADP [cytosol] + H+ [cytosol] + Phosphate [cytosol] + Xylobiose [cytosol]
   Genes: k141_72_131

184. D-xylose transport via ABC system
   ATP [cytosol] + H2O [cytosol] + D-Xylose [extracellular space] => ADP [cytosol] + H+ [cytosol] + Phosphate [cytosol] + D-Xylose [cytosol]
   Genes: k141_72_131 or (k141_49_6 and k141_49_7) or (k141_100_73 and k141_72_132 and k141_72_80 and k141_94_143 and k141_94_144)

185. D-xylose transport in via proton symport
   H+ [extracellular space] + D-Xylose [extracellular space] => H+ [cytosol] + D-Xylose [cytosol]
   Genes: k141_35_206 or k141_35_329

186. Facilitated diffusion
   Folate [extracellular space] => Folate [cytosol]
   Genes: k141_35_222

187. Acetoin transport via ABC system
   R Acetoin [extracellular space] + ATP [cytosol] + H2O [cytosol] => R Acetoin [cytosol] + ADP [cytosol] + H+ [cytosol] + Phosphate [cytosol]
   Genes: k141_18_91 or (k141_18_91 and k141_33_101)

188. Acetoin efflux  via ABC system
   R Acetoin [cytosol] + ATP [cytosol] + H2O [cytosol] => R Acetoin [extracellular space] + ADP [cytosol] + H+ [cytosol] + Phosphate [cytosol]
   Genes: k141_18_91 and k141_33_101

189. Arginineornithine antiporter
   L-Arginine [extracellular space] + L Ornithine [cytosol] <=> L-Arginine [cytosol] + L Ornithine [extracellular space]
   Genes: k141_8_4

190. Ornithine transport in via proton symport
   H+ [extracellular space] + L Ornithine [extracellular space] => H+ [cytosol] + L Ornithine [cytosol]
   Genes: k141_30_365

191. Cadminum transport out via antiport
   Cadmium [cytosol] + H+ [extracellular space] + Potassium [extracellular space] => Cadmium [extracellular space] + H+ [cytosol] + Potassium [cytosol]
   Genes: k141_33_3

192. Potassium transport via uniport (facilitated diffusion)
   Potassium [extracellular space] <=> Potassium [cytosol]
   Genes: k141_72_85

193. NAKtr
   Potassium [cytosol] + Sodium [extracellular space] => Potassium [extracellular space] + Sodium [cytosol]
   Genes: k141_127_17

194. Potassium ABC transporter, EC 3.6.3.10, 3.6.3.12
   ATP [cytosol] + H2O [cytosol] + Potassium [extracellular space] => ADP [cytosol] + H+ [cytosol] + Potassium [cytosol] + Phosphate [cytosol]
   Genes: k141_118_48 or k141_118_49 or (k141_118_48 and k141_118_49) or (k141_118_48 and k141_118_49 and k141_118_50)

195. Ammonium transport out via K+ antiport
   Potassium [cytosol] + Ammonium [extracellular space] => Potassium [extracellular space] + Ammonium [cytosol]
   Genes: k141_127_43

196. Zinc transport out via antiport
   H+ [extracellular space] + Potassium [extracellular space] + Zinc [cytosol] => H+ [cytosol] + Potassium [cytosol] + Zinc [extracellular space]
   Genes: k141_33_3

197. Zinc transport via ABC system, EC 3.6.3.5
   ATP [cytosol] + H2O [cytosol] + Zinc [extracellular space] => ADP [cytosol] + H+ [cytosol] + Phosphate [cytosol] + Zinc [cytosol]
   Genes: k141_25_67 or k141_30_110 or k141_77_73 or (k141_30_109 and k141_30_110) or (k141_30_110 and k141_30_6) or (k141_30_110 and k141_77_75) or (k141_30_110 and k141_30_111 and k141_77_75) or (k141_25_56 and k141_25_57 and k141_25_58 and k141_25_59 and k141_35_170)

198. Choline transport via ABC system
   ATP [cytosol] + Choline [extracellular space] + H2O [cytosol] => ADP [cytosol] + Choline [cytosol] + H+ [cytosol] + Phosphate [cytosol]
   Genes: k141_100_122 or (k141_100_120 and k141_100_122) or (k141_100_122 and k141_100_123) or (k141_100_120 and k141_100_122 and k141_35_489)

199. T00114b
   ATP [cytosol] + Choline [cytosol] + H2O [cytosol] => ADP [cytosol] + Choline [extracellular space] + H+ [cytosol] + Phosphate [cytosol]
   Genes: k141_100_122

200. Cobalt (Co+2) transport via diffusion (extracellular to cytoplasm)
   Co2+ [cytosol] <=> Co2+ [extracellular space]
   Genes: k141_105_33 or k141_81_45

201. Cobalt transport via ABC system
   ATP [cytosol] + Co2+ [extracellular space] + H2O [cytosol] => ADP [cytosol] + Co2+ [cytosol] + H+ [cytosol] + Phosphate [cytosol]
   Genes: k141_100_41 or k141_35_222 or k141_54_72 or (k141_25_56 and k141_25_57 and k141_25_58 and k141_25_59 and k141_35_170)

202. Copper transport via ABC system, EC 3.6.3.4
   ATP [cytosol] + Copper [extracellular space] + H2O [cytosol] => ADP [cytosol] + Copper [cytosol] + H+ [cytosol] + Phosphate [cytosol]
   Genes: k141_127_12

203. Copper export via ATPase, EC 3.6.3.4
   ATP [cytosol] + Copper [cytosol] + H2O [cytosol] => ADP [cytosol] + Copper [extracellular space] + H+ [cytosol] + Phosphate [cytosol]
   Genes: k141_127_12

204. LACLt2
   L-Lactate [extracellular space] <=> L-Lactate [cytosol]
   Genes: k141_94_82

205. L LACt3
   H+ [extracellular space] + L-Lactate [cytosol] => H+ [cytosol] + L-Lactate [extracellular space]
   Genes: k141_31_19

206. Magnesium transport via ABC system, EC 3.6.3.2
   ATP [cytosol] + H2O [cytosol] + Magnesium [extracellular space] => ADP [cytosol] + H+ [cytosol] + Magnesium [cytosol] + Phosphate [cytosol]
   Genes: k141_65_138

207. Magnesium transport in/out via permease (no H+)
   Magnesium [cytosol] <=> Magnesium [extracellular space]
   Genes: k141_105_33 or k141_25_12 or k141_81_45

208. Manganese transport via ABC system, EC 3.6.3.35
   ATP [cytosol] + H2O [cytosol] + Manganese [extracellular space] => ADP [cytosol] + H+ [cytosol] + Manganese [cytosol] + Phosphate [cytosol]
   Genes: k141_123_53 or k141_30_110 or (k141_77_73 and k141_77_74) or (k141_30_110 and k141_77_72 and k141_77_74) or (k141_33_11 and k141_77_72 and k141_77_75)

209. T0034b, EC 3.6.3.35
   ATP [cytosol] + H2O [cytosol] + Manganese [cytosol] => ADP [cytosol] + H+ [cytosol] + Manganese [extracellular space] + Phosphate [cytosol]
   Genes: k141_30_109

210. Manganese transport in via proton symport
   H+ [extracellular space] + Manganese [extracellular space] => H+ [cytosol] + Manganese [cytosol]
   Genes: k141_116_127

211. Mn2t
   2 H+ [extracellular space] + Manganese [cytosol] => 2 H+ [cytosol] + Manganese [extracellular space]
   Genes: k141_116_127

212. Molybdate transport via ABC system, EC 3.6.3.29
   ATP [cytosol] + H2O [cytosol] + Molybdate [extracellular space] => ADP [cytosol] + H+ [cytosol] + Molybdate [cytosol] + Phosphate [cytosol]
   Genes: k141_33_15 or k141_33_16 or (k141_108_92 and k141_116_148) or (k141_108_92 and k141_33_15) or (k141_116_148 and k141_33_16) or (k141_30_260 and k141_33_15) or (k141_33_14 and k141_33_15) or (k141_33_15 and k141_33_16) or (k141_33_14 and k141_33_15 and k141_33_16)

213. T06232b, EC 3.6.3.29
   ATP [cytosol] + H2O [cytosol] + Molybdate [cytosol] => ADP [cytosol] + H+ [cytosol] + Molybdate [extracellular space] + Phosphate [cytosol]
   Genes: k141_30_260 and k141_33_15

214. Nickel transport via ABC system, EC 3.6.3.24
   ATP [cytosol] + H2O [cytosol] + Nickel [extracellular space] => ADP [cytosol] + H+ [cytosol] + Nickel [cytosol] + Phosphate [cytosol]
   Genes: k141_108_222 or (k141_100_73 and k141_25_57 and k141_72_132) or (k141_25_56 and k141_25_57 and k141_25_59 and k141_54_58) or (k141_25_56 and k141_25_57 and k141_25_58 and k141_25_59 and k141_35_170)

215. Nickel transport in/out via permease(noH+)
   Nickel [cytosol] <=> Nickel [extracellular space]
   Genes: k141_105_33

216. Nitrite transport in via proton symport, reversible
   H+ [extracellular space] + Nitrite [extracellular space] => H+ [cytosol] + Nitrite [cytosol]
   Genes: k141_116_226 or k141_25_166 or k141_72_61

217. Nitrite transport out via proton antiport
   H+ [extracellular space] + Nitrite [cytosol] => H+ [cytosol] + Nitrite [extracellular space]
   Genes: k141_25_166

218. D-ribose transport via ABC system, EC 3.6.3.17
   ATP [cytosol] + H2O [cytosol] + D-Ribose [extracellular space] => ADP [cytosol] + H+ [cytosol] + Phosphate [cytosol] + D-Ribose [cytosol]
   Genes: k141_25_85 or (k141_123_27 and k141_25_86) or (k141_49_6 and k141_49_7) or (k141_123_27 and k141_25_84 and k141_25_86) or (k141_123_84 and k141_49_6 and k141_94_119) or (k141_49_5 and k141_49_6 and k141_49_7) or (k141_49_5 and k141_49_6 and k141_49_7 and k141_49_8)

219. D ribose transport out via ABC system
   ATP [cytosol] + H2O [cytosol] + D-Ribose [cytosol] => ADP [cytosol] + H+ [cytosol] + Phosphate [cytosol] + D-Ribose [extracellular space]
   Genes: k141_49_5 and k141_49_6 and k141_49_7 and k141_49_8

Subsystem: Transport